De Novo Triacylglycerol Biosynthesis TG(10:0/22:0/i-24:0) (SMP0108744, PW109786)

Organism: Bos taurus
Category: Metabolic
Propagated by homology from PW032803

Reactions:
1. NADH + Dihydroxyacetone phosphate + Hydrogen Ion => NAD + Glycerol 3-phosphate; enzyme: Glycerol-3-phosphate dehydrogenase [NAD(+)], cytoplasmic (GPD1)
2. Decanoyl-CoA + Glycerol 3-phosphate => Coenzyme A + LPA(10:0/0:0); enzyme: Dihydroxyacetone phosphate acyltransferase (GNPAT)
3. Transport: LPA(10:0/0:0) [Mitochondrial Outer Membrane] => LPA(10:0/0:0) [Endoplasmic Reticulum Membrane]
4. LPA(10:0/0:0) + Docosanoyl-CoA => Coenzyme A + PA(10:0/22:0); enzyme: 1-acyl-sn-glycerol-3-phosphate acyltransferase alpha (AGPAT1)
5. Water + PA(10:0/22:0) => DG(10:0/22:0/0:0) + Phosphate; enzyme: Lipin 1 (LPIN1)
6. Isotetracosanoyl-CoA + DG(10:0/22:0/0:0) => Coenzyme A + TG(10:0/22:0/i-24:0); enzyme: Diacylglycerol O-acyltransferase 1 (DGAT1)

Linked pathways:
Glycolysis via Dihydroxyacetone phosphate

Proteins:
Glycerol-3-phosphate dehydrogenase [NAD(+)], cytoplasmic (GPD1, Q5EA88); Dihydroxyacetone phosphate acyltransferase (GNPAT, A4IF87); Lipin 1 (LPIN1, E1BPE8); Diacylglycerol O-acyltransferase 1 (DGAT1, Q8MK44); 1-acyl-sn-glycerol-3-phosphate acyltransferase alpha (AGPAT1, Q95JH2)

Metabolites:
Coenzyme A; DG(10:0/22:0/0:0); Decanoyl-CoA; Dihydroxyacetone phosphate; Docosanoyl-CoA; Glycerol 3-phosphate; Hydrogen Ion; Isotetracosanoyl-CoA; LPA(10:0/0:0); NAD; NADH; PA(10:0/22:0); Phosphate; TG(10:0/22:0/i-24:0); Water

Summary:
A triglyceride (TG, triacylglycerol, TAG, or triacylglyceride) is an ester derived from glycerol and three fatty acids. Triglycerides are the main constituents of body fat in humans and other animals, as well as vegetable fat. They are also present in the blood to enable the bidirectional transference of adipose fat and blood glucose from the liver, and are a major component of human skin oils (Wikipedia). De novo biosynthesis of triglycerides is also known as the phosphatidic acid pathway, and it is mainly associated with the liver and adipose tissue. All membrane-localized enzymes are coloured dark green in the image. First, dihydroxyacetone phosphate (or glycerone phosphate) from glycolysis is used by the cytosolic enzyme glycerol-3-phosphate dehydrogenase [NAD(+)] to synthesize sn-glycerol 3-phosphate. Second, the mitochondrial outer membrane enzyme glycerol-3-phosphate acyltransferase esterifies an acyl-group to the sn-1 position of sn-glycerol 3-phosphate to form 1-acyl-sn-glycerol 3-phosphate (lysophosphatidic acid or LPA). The next three steps are localized to the endoplasmic reticulum membrane. The enzyme 1-acyl-sn-glycerol-3-phosphate acyltransferase converts LPA into phosphatidic acid (1,2-diacyl-sn-glycerol 3-phosphate) by esterifying an acyl-group to the sn-2 position of the glycerol backbone. Next, magnesium-dependent phosphatidate phosphatase catalyzes the conversion of phosphatidic acid into diacylglycerol. Last, the enzyme diacylglycerol O-acyltransferase synthesizes triacylglycerol from diacylglycerol and a fatty acyl-CoA.

References:
PMID 8944226